L-ascorbate biosynthesis VI (engineered pathway) in an organism or community that the file does not name
Subsystem of GCA_013304445.1 (dienerlab/2026_strain_course), a genome-scale metabolic model of an organism or community that the file does not name. It holds 7 reactions and 1 gene.

reaction | equation | compartment | EC | gene rule | PMID
D-Glucono-1,5-lactone lactonohydrolase | H2O + Gluconolactone => H+ + GLCN | cytosol | 3.1.1.17 | - | -
L-Arabinono-1,5-lactone lactonohydrolase | H2O + L-Arabinono-1,5-lactone => H+ + L-Arabinonate | cytosol | 3.1.1.17 | - | -
L-Gulono-1,4-lactone lactonohydrolase | H2O + L-Gulonolactone <=> H+ + Gulonate | cytosol | 3.1.1.17 | - | -
epsilon-Caprolactone lactonohydrolase | H2O + 2-Oxepanone => H+ + 6-Hydroxyhexanoate | cytosol | 3.1.1.17 | - | -
L-Dehydroascorbate lactonohydrolase | H2O + Dehydroascorbate => 2,3-Dioxo-L-gulonate | cytosol | 3.1.1.17 | - | -
gluconolactonase | H2O [cytosol] + Gluconolactone [cytosol] => GLCN [cytosol] + H+ [extracellular space] | several | 3.1.1.17 | - | -
2-dehydro-L-idonate:NADP+ 5-oxidoreductase | NADP + L-Sorbosonate <=> H+ + NADPH + 2,5-diketo-D-gluconate | cytosol | 1.1.1.346 | JAAITA010000012_1_16 | -